Reactions with no subsystem in Staphylococcus aureus subsp aureus USA300 FPR3757
Subsystem of AGORA2 Staphylococcus aureus subsp aureus USA300 FPR3757, a genome-scale metabolic model of Staphylococcus aureus subsp aureus USA300 FPR3757, version 2.01. It holds 18 reactions and 30 genes.

1. ATP synthase (four protons for one ATP) (ATPS4), EC 3.6.3.14
   ADP [cytosol] + 4 proton [extracellular space] + hydrogenphosphate [cytosol] -> ATP [cytosol] + Water [cytosol] + 3 proton [cytosol]
   Genes: 451515.3.peg.2196 and 451515.3.peg.2197 and 451515.3.peg.2198 and 451515.3.peg.2199 and 451515.3.peg.2200 and 451515.3.peg.2201 and 451515.3.peg.2202 and 451515.3.peg.2203

2. cytochrome oxidase bd (ubiquinol-8: 2 protons) (CYTBD), EC 1.10.3.14
   2 proton [cytosol] + 0.5 O2 [cytosol] + Ubiquinol-8 [cytosol] -> Water [cytosol] + 2 proton [extracellular space] + Ubiquinone-8 [cytosol]
   Genes: 451515.3.1080.peg or 451515.3.1081_19.peg

3. menaquinol oxidase (7:2 protons) (CYTB_B3), EC 1.10.3.12
   4 proton [cytosol] + Menaquinol 7 [cytosol] + 0.5 O2 [cytosol] -> Water [cytosol] + 4 proton [extracellular space] + Menaquinone 7 [cytosol]
   Genes: g.1556.peg.261 and g.1556.peg.308 and g.1556.peg.420 and g.1556.peg.446

4. Fe2 NAD oxidoreductase (FE2DH)
   2 Fe2+ + proton + Nicotinamide adenine dinucleotide <-> 2 Fe3+ + Nicotinamide adenine dinucleotide - reduced  (cytosol)
   Genes: g.1556.peg.1171

5. biomass042
   0.0079397 10-Formyltetrahydrofolate + 0.0079397 2-Demethylmenaquinone 8 + 0.0079397 5-Methyltetrahydrofolate + 0.0079397 acyl carrier protein + 0.0018061 Peptidoglycan polymer (n subunits) + 0.0079397 Adenosylcobalamin + 0.0018061 Anteisoheptadecanoyllipoteichoic acid (n=24), linked, unsubstituted + 0.0018061 Anteisoheptadecanoyllipoteichoic acid (n=24), linked, N-acetyl-D-glucosamine + 0.0018061 Anteisoheptadecanoyllipoteichoic acid (n=24), linked, D-alanine substituted + 0.0018061 Anteisoheptadecanoyllipoteichoic acid (n=24), linked, glucose substituted + 0.26756 L-alanine + 0.0079397 S-Adenosyl-L-methionine + 0.1934 L-arginine + 0.14833 L-asparagine + 0.14833 L-aspartate + 41.2914 ATP + 0.0079397 calcium(2+) + 0.0079397 Chloride + 0.0085871 cardiolipin (tetraoctadecanoyl, n-C18:0) + 0.0085871 cardiolipin (14-methyl-hexadecanoyl, anteiso-C17) + 0.0085871 cardiolipin (15-methyl-hexadecanoyl, iso-C17) + 0.0079397 Coenzyme A + 0.0079397 Co2+ + 0.026124 CTP + 0.0079397 Cu2+ + 0.056954 L-cysteine + 0.018092 dATP + 0.0087866 dCTP + 0.0087866 dGTP + DNA replication + 0.018092 dTTP + 0.0079397 Flavin adenine dinucleotide oxidized + 0.0079397 Fe2+ + 0.0079397 Fe3+ + 0.26101 L-glutamine + 0.26101 L-glutamate + 0.40933 Glycine + 0.0018061 glycerol teichoic acid (n=45), linked, unsubstituted + 0.0018061 glycerol teichoic acid (n=45), linked, D-ala substituted + 0.0018061 glycerol teichoic acid (n=45), linked, glucose substituted + 0.0079397 Reduced glutathione + 0.042403 GTP + 41.257 proton + 0.081948 L-histidine + 0.0018061 Isoheptadecanoyllipoteichoic acid (n=24), linked, unsubstituted + 0.0018061 Isoheptadecanoyllipoteichoic acid (n=24), linked, N-acetyl-D-glucosamine + 0.0018061 Isoheptadecanoyllipoteichoic acid (n=24), linked, D-alanine substituted + 0.0018061 Isoheptadecanoyllipoteichoic acid (n=24), linked, glucose substituted + 0.27043 L-isoleucine + 0.0079397 potassium + 0.34746 L-leucine + 0.3237 L-lysine + 0.1135 L-methionine + 0.0079397 magnesium + 0.0079397 Mn2+ + 0.0079397 Menaquinone 8 + 0.0079397 Nicotinamide adenine dinucleotide + 0.0079397 Nicotinamide adenine dinucleotide phosphate + 0.0085871 phosphatidylethanolamine (dioctadecanoyl, n-C18:0) + 0.0085871 Phosphatidylethanolamine (14-methyl-hexadecanoyl, anteiso-C17) + 0.0085871 Phosphatidylethanolamine (15-methyl-hexadecanoyl, iso-C17) + 0.0085871 Phosphatidylglycerol (dioctadecanoyl, n-C18:0) + 0.0085871 Phosphatidylglycerol (14-methyl-hexadecanoyl, anteiso-C17) + 0.0085871 Phosphatidylglycerol (15-methyl-hexadecanoyl, iso-C17) + 0.17619 L-phenylalanine + 0.0079397 Protoheme + 0.16103 L-proline + Protein biosynthesis + 0.0079397 Putrescine + 0.0079397 Pyridoxal 5-phosphate + 0.0079397 Ubiquinone-8 + 0.0079397 Riboflavin + RNA transcription + 0.21675 L-serine + 0.0079397 Siroheme + 0.0079397 sulfate + 0.0079397 Spermidine + 0.0018061 Stearoyllipoteichoic acid (n=24), linked, unsubstituted + 0.0018061 Stearoyllipoteichoic acid (n=24), linked, N-acetyl-D-glucosamine + 0.0018061 Stearoyllipoteichoic acid (n=24), linked, D-alanine substituted + 0.0018061 Stearoyllipoteichoic acid (n=24), linked, glucose substituted + 0.0018061 minor teichoic acid (acetylgalactosamine glucose phosphate, n=30) + 0.001806 teichuronic acid (GlcA + GalNac, 45 repeating unit) + 0.0079397 5,6,7,8-Tetrahydrofolate + 0.0079397 Thiamine diphosphate + 0.18684 L-threonine + 0.054496 L-tryptophan + 0.11104 L-tyrosine + 0.0018061 Undecaprenyl diphosphate + 0.001806 UDP-D-glucuronate + 0.028225 UTP + 0.30772 L-valine + 0.0079397 Zinc -> 0.0072242 Peptidoglycan polymer (n-1 subunits) + 41.257 ADP + 0.0079397 apoprotein + Produced biomass + 0.0079397 Cobinamide + 0.0079397 5,6-Dimethylbenzimidazole + 45.354 Water + 41.2491 hydrogenphosphate + 0.1849 Diphosphate  (cytosol)

6. flavin reductase (NAD) (FLVRx), EC 1.5.1.36, 1.5.1.41
   proton + Nicotinamide adenine dinucleotide - reduced + Riboflavin -> Nicotinamide adenine dinucleotide + Reduced riboflavin  (cytosol)
   Genes: g.1556.peg.709

7. hydrogenase (ubiquinone-8: 2 protons) (HYD1), EC 1.12.99.6
   Hydrogen [cytosol] + 2 proton [cytosol] + Ubiquinone-8 [cytosol] -> 2 proton [extracellular space] + Ubiquinol-8 [cytosol]
   Genes: unknown genes and g.1556.peg.958 and unknown genes

8. NADH dehydrogenase (ubiquinone-8 ) (NADH5), EC 1.6.5.3
   proton + Nicotinamide adenine dinucleotide - reduced + Ubiquinone-8 -> Nicotinamide adenine dinucleotide + Ubiquinol-8  (cytosol)
   Genes: (g.1556.peg.2161 or g.1556.peg.2587) or g.1556.peg.2603

9. Nitrate reductase (Ubiquinol-8) (NO3R1), EC 1.7.99.4
   2 proton [cytosol] + Nitrate [cytosol] + Ubiquinol-8 [cytosol] -> Water [cytosol] + 2 proton [extracellular space] + Nitrite [cytosol] + Ubiquinone-8 [cytosol]
   Genes: 451515.3.2497_3.peg or 451515.3.2498_4.peg or 451515.3.2499_2.peg or 451515.3.2500_1.peg

10. nitrite Reductase (NADH) (NTRIR2x), EC 1.7.1.15
   5 proton + 3 Nicotinamide adenine dinucleotide - reduced + Nitrite -> 2 Water + 3 Nicotinamide adenine dinucleotide + Ammonium  (cytosol)
   Genes: 451515.3.2502_52.peg or 451515.3.2503_49.peg

11. Nitrite reductase (NADP) (NTRIR2y), EC 1.7.1.4
   5 proton + 3 Nicotinamide adenine dinucleotide phosphate - reduced + Nitrite -> 2 Water + 3 Nicotinamide adenine dinucleotide phosphate + Ammonium  (cytosol)
   Genes: 451515.3.2502_52.peg or 451515.3.2503_49.peg

12. Cytochrome oxidase, proton pump (Menaquinol) (CYOmq), EC 1.10.3.12
   4 proton [cytosol] + Menaquinol 8 [cytosol] + 0.5 O2 [cytosol] -> Water [cytosol] + 4 proton [extracellular space] + Menaquinone 8 [cytosol]
   Genes: 451515.3.1053_10.peg or 451515.3.1054_9.peg or 451515.3.1055_11.peg or 451515.3.1056_12.peg

13. NADH dehydrogenase (menaquinone-8 & 0 protons) (NADH10), EC 1.6.5.3
   proton + Menaquinone 8 + Nicotinamide adenine dinucleotide - reduced -> Menaquinol 8 + Nicotinamide adenine dinucleotide  (cytosol)
   Genes: (g.1556.peg.2161 or g.1556.peg.2587) or g.1556.peg.2603

14. cytochrome oxidase bd (menaquinol-8: 2 protons) (CYTBD2), EC 1.10.3.12
   2 proton [cytosol] + Menaquinol 8 [cytosol] + 0.5 O2 [cytosol] -> Water [cytosol] + 2 proton [extracellular space] + Menaquinone 8 [cytosol]
   Genes: 451515.3.1080.peg or 451515.3.1081_19.peg

15. Nitrate reductase (Menaquinol-8) (NO3R2), EC 1.7.99.4
   2 proton [cytosol] + Menaquinol 8 [cytosol] + Nitrate [cytosol] -> Water [cytosol] + 2 proton [extracellular space] + Menaquinone 8 [cytosol] + Nitrite [cytosol]
   Genes: 451515.3.2497_3.peg or 451515.3.2498_4.peg or 451515.3.2499_2.peg or 451515.3.2500_1.peg

16. Trimethylamine N-oxide reductase (menaquinol 8) (TMAOR1), EC 1.6.6.9
   proton + Menaquinol 8 + Trimethylamine N-oxide -> Water + Menaquinone 8 + trimethylamine  (cytosol)

17. NADH dehydrogenase (demethylmenaquinone-8 & 0 protons) (NADH9), EC 1.6.5.3
   2-Demethylmenaquinone 8 + proton + Nicotinamide adenine dinucleotide - reduced -> 2-Demethylmenaquinol 8 + Nicotinamide adenine dinucleotide  (cytosol)
   Genes: (g.1556.peg.2161 or g.1556.peg.2587) or g.1556.peg.2603

18. Trimethylamine N-oxide reductase (demethylmenaquinol 8) (TMAOR2), EC 1.6.6.9
   2-Demethylmenaquinol 8 + proton + Trimethylamine N-oxide -> 2-Demethylmenaquinone 8 + Water + trimethylamine  (cytosol)